SRR9274619.asm1 (Gibbons-Lab/2021_microbiome_course_data): Glycerophospholipid metabolism
Organism: an organism or community that the file does not name
89 reactions and 9 genes.
The model file names no subsystems; reactions are grouped by the subsystem or pathway that their identifiers have in BiGG, VMH, KEGG or MetaCyc, so a group may be only a fragment of its pathway.

- 2-Acyl-sn-glycero-3-phosphoethanolamine (n-C12:0) + ATP + Dodecanoate (n-C12:0) → AMP + Phosphatidylethanolamine (didodecanoyl, n-C12:0) + Diphosphate in the cytosol. 2-acyl-glycerophospho-ethanolamine acyltransferase (n-C12:0), encoded by k141_7_21.
- 2-Acyl-sn-glycero-3-phosphoethanolamine (n-C14:0) + ATP + Tetradecanoate (n-C14:0) → AMP + Phosphatidylethanolamine (ditetradecanoyl, n-C14:0) + Diphosphate in the cytosol. 2-acyl-glycerophospho-ethanolamine acyltransferase (n-C14:0), encoded by k141_7_21.
- 2-Acyl-sn-glycero-3-phosphoethanolamine (n-C16:0) + ATP + Hexadecanoate (n-C16:0) → AMP + Phosphatidylethanolamine (dihexadecanoyl, n-C16:0) + Diphosphate in the cytosol. 2-acyl-glycerophospho-ethanolamine acyltransferase (n-C16:0) (EC 2.3.1.40), encoded by k141_7_21.
- 2-Acyl-sn-glycero-3-phosphoethanolamine (n-C18:0) + ATP + Octadecanoate (n-C18:0) → AMP + Phosphatidylethanolamine (dioctadecanoyl, n-C18:0) + Diphosphate in the cytosol. 2-acyl-glycerophospho-ethanolamine acyltransferase (n-C18:0) (EC 2.3.1.40), encoded by k141_7_21.
- 2-Acyl-sn-glycero-3-phosphoethanolamine (n-C18:1) + ATP + Octadecenoate (n-C18:1) → AMP + Phosphatidylethanolamine (dioctadec-11-enoyl, n-C18:1) + Diphosphate in the cytosol. 2-acyl-glycerophospho-ethanolamine acyltransferase (n-C18:1), encoded by k141_7_21.
- 2-Acyl-sn-glycero-3-phosphoglycerol (n-C12:0) + ATP + Dodecanoate (n-C12:0) → AMP + Phosphatidylglycerol (didodecanoyl, n-C12:0) + Diphosphate in the cytosol. 2-acyl-glycerophospho-glycerol acyltransferase (n-C12:0), encoded by k141_7_21.
- 2-Acyl-sn-glycero-3-phosphoglycerol (n-C14:0) + ATP + Tetradecanoate (n-C14:0) → AMP + Phosphatidylglycerol (ditetradecanoyl, n-C14:0) + Diphosphate in the cytosol. 2-acyl-glycerophospho-glycerol acyltransferase (n-C14:0), encoded by k141_7_21.
- 2-Acyl-sn-glycero-3-phosphoglycerol (n-C16:0) + ATP + Hexadecanoate (n-C16:0) → AMP + Phosphatidylglycerol (dihexadecanoyl, n-C16:0) + Diphosphate in the cytosol. 2-acyl-glycerophospho-glycerol acyltransferase (n-C16:0), encoded by k141_7_21.
- 2 Phosphatidylglycerol (dihexadecanoyl, n-C16:0) ⇌ Cardiolipin (tetrahexadecanoyl, n-C16:0) + Glycerol in the cytosol. Cardiolipin synthase (n-C16:0), no gene assigned.
- CDP-1,2-dihexadecanoylglycerol + Phosphatidylglycerol (dihexadecanoyl, n-C16:0) ⇌ Cardiolipin (tetrahexadecanoyl, n-C16:0) + CMP + H+ in the cytosol. CLS, no gene assigned.
- 2-Acyl-sn-glycero-3-phosphoglycerol (n-C18:0) + ATP + Octadecanoate (n-C18:0) → AMP + Phosphatidylglycerol (dioctadecanoyl, n-C18:0) + Diphosphate in the cytosol. 2-acyl-glycerophospho-glycerol acyltransferase (n-C18:0), encoded by k141_7_21.
- 2-Acyl-sn-glycero-3-phosphoglycerol (n-C18:1) + ATP + Octadecenoate (n-C18:1) → AMP + Phosphatidylglycerol (dioctadec-11-enoyl, n-C18:1) + Diphosphate in the cytosol. 2-acyl-glycerophospho-glycerol acyltransferase (n-C18:1), encoded by k141_7_21.
- 1,2-Diacyl-sn-glycerol (ditetradecanoyl, n-C14:0) + ATP → ADP + H+ + 1,2-ditetradecanoyl-sn-glycerol 3-phosphate in the cytosol. Diacylglycerol kinase (n-C14:0), no gene assigned.
- CTP + H+ + 1,2-ditetradecanoyl-sn-glycerol 3-phosphate → CDP-1,2-ditetradecanoylglycerol + Diphosphate in the cytosol. CDP-diacylglycerol synthetase (n-C14:0) (EC 2.7.7.41), encoded by k141_6_95.
- CDP-1,2-ditetradecanoylglycerol + Glycerol 3-phosphate → CMP + H+ + Phosphatidylglycerophosphate (ditetradecanoyl, n-C14:0) in the cytosol. Phosphatidylglycerol synthase (n-C14:0), encoded by k141_20_56 or k141_6_84.
- 1,2-Diacyl-sn-glycerol (ditetradec-7-enoyl, n-C14:1) + ATP → ADP + H+ + 1,2-ditetradec-7-enoyl-sn-glycerol 3-phosphate in the cytosol. Diacylglycerol kinase (n-C14:1), no gene assigned.
- CTP + H+ + 1,2-ditetradec-7-enoyl-sn-glycerol 3-phosphate → CDP-1,2-ditetradec-7-enoylglycerol + Diphosphate in the cytosol. CDP-diacylglycerol synthetase (n-C14:1) (EC 2.7.7.41), encoded by k141_6_95.
- CDP-1,2-ditetradec-7-enoylglycerol + Glycerol 3-phosphate → CMP + H+ + Phosphatidylglycerophosphate (ditetradec-7-enoyl, n-C14:1) in the cytosol. Phosphatidylglycerol synthase (n-C14:1), encoded by k141_20_56 or k141_6_84.
- 1,2-Diacyl-sn-glycerol (dihexadecanoyl, n-C16:0) + ATP → ADP + H+ + 1,2-dihexadecanoyl-sn-glycerol 3-phosphate in the cytosol. Diacylglycerol kinase (n-C16:0) (EC 2.7.1.107), encoded by k141_14_12.
- CTP + H+ + 1,2-dihexadecanoyl-sn-glycerol 3-phosphate → CDP-1,2-dihexadecanoylglycerol + Diphosphate in the cytosol. CDP-diacylglycerol synthetase (n-C16:0) (EC 2.7.7.41), encoded by k141_6_95.
- CDP-1,2-dihexadecanoylglycerol + Glycerol 3-phosphate → CMP + H+ + Phosphatidylglycerophosphate (dihexadecanoyl, n-C16:0) in the cytosol. Phosphatidylglycerol synthase (n-C16:0) (EC 2.7.8.5), encoded by k141_20_56 or k141_6_84.
- H2O + Phosphatidylglycerophosphate (dihexadecanoyl, n-C16:0) → Phosphatidylglycerol (dihexadecanoyl, n-C16:0) + Phosphate in the cytosol. Phosphatidylglycerol phosphate phosphatase (n-C16:0) (EC 3.1.3.27), encoded by k141_25_39.
- 1,2-Diacyl-sn-glycerol (dihexadec-9-enoyl, n-C16:1) + ATP → ADP + H+ + 1,2-dihexadec-9-enoyl-sn-glycerol 3-phosphate in the cytosol. Diacylglycerol kinase (n-C16:1), no gene assigned.
- CTP + H+ + 1,2-dihexadec-9-enoyl-sn-glycerol 3-phosphate → CDP-1,2-dihexadec-9-enoylglycerol + Diphosphate in the cytosol. CDP-diacylglycerol synthetase (n-C16:1) (EC 2.7.7.41), encoded by k141_6_95.
- CDP-1,2-dihexadec-9-enoylglycerol + Glycerol 3-phosphate → CMP + H+ + Phosphatidylglycerophosphate (dihexadec-9-enoyl, n-C16:1) in the cytosol. Phosphatidylglycerol synthase (n-C16:1) (EC 2.7.8.5), encoded by k141_20_56 or k141_6_84.
- 1,2-Diacyl-sn-glycerol (dioctadecanoyl, n-C18:0) + ATP → ADP + H+ + 1,2-dioctadecanoyl-sn-glycerol 3-phosphate in the cytosol. Diacylglycerol kinase (n-C18:0), no gene assigned.
- CTP + H+ + 1,2-dioctadecanoyl-sn-glycerol 3-phosphate → CDP-1,2-dioctadecanoylglycerol + Diphosphate in the cytosol. CDP-diacylglycerol synthetase (n-C18:0) (EC 2.7.7.41), encoded by k141_6_95.
- CDP-1,2-dioctadecanoylglycerol + Glycerol 3-phosphate → CMP + H+ + Phosphatidylglycerophosphate (dioctadecanoyl, n-C18:0) in the cytosol. Phosphatidylglycerol synthase (n-C18:0) (EC 2.7.8.5), encoded by k141_20_56 or k141_6_84.
- 1,2-Diacyl-sn-glycerol (dioctadec-11-enoyl, n-C18:1) + ATP → ADP + H+ + 1,2-dioctadec-11-enoyl-sn-glycerol 3-phosphate in the cytosol. Diacylglycerol kinase (n-C18:1), no gene assigned.
- CTP + H+ + 1,2-dioctadec-11-enoyl-sn-glycerol 3-phosphate → CDP-1,2-dioctadec-11-enoylglycerol + Diphosphate in the cytosol. CDP-diacylglycerol synthetase (n-C18:1) (EC 2.7.7.41), encoded by k141_6_95.
- CDP-1,2-dioctadec-11-enoylglycerol + Glycerol 3-phosphate → CMP + H+ + Phosphatidylglycerophosphate (dioctadec-11-enoyl, n-C18:1) in the cytosol. Phosphatidylglycerol synthase (n-C18:1) (EC 2.7.8.5), encoded by k141_20_56 or k141_6_84.
- Dihydroxyacetone phosphate + H+ + NADH ⇌ Glycerol 3-phosphate + NAD+ in the cytosol. Glycerol 3 phosphate dehydrogenase  NAD (EC 1.1.1.8, 1.1.1.94), encoded by k141_19_203.
- Dodecanoyl-ACP (n-C12:0ACP) + Glycerol 3-phosphate → 1-dodecanoyl-sn-glycerol 3-phosphate + Acyl carrier protein in the cytosol. Glycerol-3-phosphate acyltransferase (C12:0) (EC 2.3.1.15), no gene assigned.
- 1-dodecanoyl-sn-glycerol 3-phosphate + Dodecanoyl-ACP (n-C12:0ACP) → Acyl carrier protein + 1,2-didodecanoyl-sn-glycerol 3-phosphate in the cytosol. 1-tetradecanoyl-sn-glycerol 3-phosphate O-acyltransferase (n-C12:0) (EC 2.3.1.51), encoded by k141_20_45.
- CTP + H+ + 1,2-didodecanoyl-sn-glycerol 3-phosphate → CDP-1,2-didodecanoylglycerol + Diphosphate in the cytosol. CDP-diacylglycerol synthetase (n-C12:0) (EC 2.7.7.41), encoded by k141_6_95.
- CDP-1,2-didodecanoylglycerol + Glycerol 3-phosphate → CMP + H+ + Phosphatidylglycerophosphate (didodecanoyl, n-C12:0) in the cytosol. Phosphatidylglycerol synthase (n-C12:0) (EC 2.7.8.5), encoded by k141_20_56 or k141_6_84.
- Glycerol 3-phosphate + Cis-tetradec-7-enoyl-[acyl-carrier protein] (n-C14:1) → 1-tetradec-7-enoyl-sn-glycerol 3-phosphate + Acyl carrier protein in the cytosol. Glycerol-3-phosphate acyltransferase (C14:1) (EC 2.3.1.15), no gene assigned.
- 1-tetradec-7-enoyl-sn-glycerol 3-phosphate + Cis-tetradec-7-enoyl-[acyl-carrier protein] (n-C14:1) → Acyl carrier protein + 1,2-ditetradec-7-enoyl-sn-glycerol 3-phosphate in the cytosol. 1-tetradec-7-enoyl-sn-glycerol 3-phosphate O-acyltransferase (n-C14:1) (EC 2.3.1.51), encoded by k141_20_45.
- Glycerol 3-phosphate + Cis-hexadec-9-enoyl-[acyl-carrier protein] (n-C16:1) → 1-hexadec-9-enoyl-sn-glycerol 3-phosphate + Acyl carrier protein in the cytosol. Glycerol-3-phosphate acyltransferase (C16:1) (EC 2.3.1.15), no gene assigned.
- 1-hexadec-9-enoyl-sn-glycerol 3-phosphate + Cis-hexadec-9-enoyl-[acyl-carrier protein] (n-C16:1) → Acyl carrier protein + 1,2-dihexadec-9-enoyl-sn-glycerol 3-phosphate in the cytosol. 1-hexadec-7-enoyl-sn-glycerol 3-phosphate O-acyltransferase (n-C16:1) (EC 2.3.1.51), encoded by k141_20_45.
- Sn-Glycero-3-phosphocholine + H2O → Choline + Glycerol 3-phosphate + H+ in the cytosol. Glycerophosphodiester phosphodiesterase (Glycerophosphocholine) (EC 3.1.4.2, 3.1.4.46), encoded by k141_14_24.
- Sn-Glycero-3-phosphoethanolamine + H2O → Ethanolamine + Glycerol 3-phosphate + H+ in the cytosol. Glycerophosphodiester phosphodiesterase (Glycerophosphoethanolamine) (EC 3.1.4.2, 3.1.4.46), encoded by k141_14_24.
- Sn-Glycero-3-phospho-1-inositol + H2O → Glycerol 3-phosphate + H+ + Myo-Inositol in the cytosol. Glycerophosphodiester phosphodiesterase (Glycerophosphoinositol) (EC 3.1.4.44), encoded by k141_14_24.
- 2-Acyl-sn-glycero-3-phosphoglycerol (n-C14:1) + H2O → Glycerophosphoglycerol + H+ + Tetradecenoate (n-C14:1) in the cytosol. Lysophospholipase L2 (2-acylglycerophosphoglycerol, n-C14:1), no gene assigned.
- Glycerophosphoglycerol + H2O → Glycerol 3-phosphate + Glycerol + H+ in the cytosol. Glycerophosphodiester phosphodiesterase (Glycerophosphoglycerol) (EC 3.1.4.46), encoded by k141_14_24.
- 2-Acyl-sn-glycero-3-phosphoethanolamine (n-C14:1) + ATP + Tetradecenoate (n-C14:1) → AMP + Phosphatidylethanolamine (ditetradec-7-enoyl, n-C14:1) + Diphosphate in the cytosol. 2-acyl-glycerophospho-ethanolamine acyltransferase (n-C14:1), encoded by k141_7_21.
- 2-Acyl-sn-glycero-3-phosphoglycerol (n-C14:1) + ATP + Tetradecenoate (n-C14:1) → AMP + Phosphatidylglycerol (ditetradec-7-enoyl, n-C14:1) + Diphosphate in the cytosol. 2-acyl-glycerophospho-glycerol acyltransferase (n-C14:1), encoded by k141_7_21.
- 2-Acyl-sn-glycero-3-phosphoglycerol (n-C16:1) + H2O → Glycerophosphoglycerol + H+ + Hexadecenoate (n-C16:1) in the cytosol. Lysophospholipase L2 (2-acylglycerophosphoglycerol, n-C16:1), no gene assigned.
- 2-Acyl-sn-glycero-3-phosphoethanolamine (n-C16:1) + ATP + Hexadecenoate (n-C16:1) → AMP + Phosphatidylethanolamine (dihexadec-9enoyl, n-C16:1) + Diphosphate in the cytosol. 2-acyl-glycerophospho-ethanolamine acyltransferase (n-C16:1), encoded by k141_7_21.
- 2-Acyl-sn-glycero-3-phosphoglycerol (n-C16:1) + ATP + Hexadecenoate (n-C16:1) → AMP + Phosphatidylglycerol (dihexadec-9-enoyl, n-C16:1) + Diphosphate in the cytosol. 2-acyl-glycerophospho-glycerol acyltransferase (n-C16:1), encoded by k141_7_21.
- H2O + 1,2-ditetradec-7-enoyl-sn-glycerol 3-phosphate → 1,2-Diacyl-sn-glycerol (ditetradec-7-enoyl, n-C14:1) + Phosphate in the periplasm. Phosphatidate phosphatase (periplasmic, n-C14:1), no gene assigned.
- H2O + 1,2-dihexadec-9-enoyl-sn-glycerol 3-phosphate → 1,2-Diacyl-sn-glycerol (dihexadec-9-enoyl, n-C16:1) + Phosphate in the periplasm. Phosphatidate phosphatase (periplasmic, n-C16:1), no gene assigned.
- H2O + Phosphatidylglycerophosphate (didodecanoyl, n-C12:0) → Phosphatidylglycerol (didodecanoyl, n-C12:0) + Phosphate in the periplasm. Phosphatidylglycerol phosphate phosphatase (periplasm, n-C14:0) (EC 3.1.3.27), no gene assigned.
- H2O + Phosphatidylglycerol (didodecanoyl, n-C12:0) → 2-Acyl-sn-glycero-3-phosphoglycerol (n-C12:0) + Dodecanoate (n-C12:0) + H+ in the periplasm. Phospholipase A1 (phosphatidylglycerol, n-C12:0) (periplasm), no gene assigned.
- H2O + Phosphatidylglycerol (didodecanoyl, n-C12:0) → 1-Acyl-sn-glycero-3-phosphoglycerol (n-C12:0) + Dodecanoate (n-C12:0) + H+ in the periplasm. Phospholipase A2 (phosphatidylglycerol, n-C12:0) (periplasm), no gene assigned.
- 1-Acyl-sn-glycero-3-phosphoglycerol (n-C12:0) + H2O → Dodecanoate (n-C12:0) + Glycerophosphoglycerol + H+ in the periplasm. Lysophospholipase L1 (2-acylglycerophosphoglycerol, n-C12:0) (periplasm), no gene assigned.
- H2O + Phosphatidylglycerophosphate (ditetradecanoyl, n-C14:0) → Phosphatidylglycerol (ditetradecanoyl, n-C14:0) + Phosphate in the periplasm. Phosphatidylglycerol phosphate phosphatase (periplasm, n-C14:0), no gene assigned.
- 2 Phosphatidylglycerol (ditetradecanoyl, n-C14:0) ⇌ Cardiolipin (tetratetradecanoyl, n-C14:0) + Glycerol in the periplasm. Cardiolipin synthase (periplasmic, n-C14:0), no gene assigned.
- Cardiolipin (tetratetradecanoyl, n-C14:0) + H2O → H+ + 1,2-ditetradecanoyl-sn-glycerol 3-phosphate + Phosphatidylglycerol (ditetradecanoyl, n-C14:0) in the periplasm. Cardiolipin hydrolase (periplasm, n-C14:0), no gene assigned.
- H2O + 1,2-ditetradecanoyl-sn-glycerol 3-phosphate → 1,2-Diacyl-sn-glycerol (ditetradecanoyl, n-C14:0) + Phosphate in the periplasm. Phosphatidate phosphatase (periplasmic, n-C14:0), no gene assigned.
- H2O + Phosphatidylglycerol (ditetradecanoyl, n-C14:0) → 2-Acyl-sn-glycero-3-phosphoglycerol (n-C14:0) + H+ + Tetradecanoate (n-C14:0) in the periplasm. Phospholipase A1 (phosphatidylglycerol, n-C14:0) (periplasm), no gene assigned.
- 2 Phosphatidylglycerol (dihexadecanoyl, n-C16:0) ⇌ Cardiolipin (tetrahexadecanoyl, n-C16:0) + Glycerol in the periplasm. Cardiolipin synthase (periplasmic, n-C16:0), no gene assigned.
- Cardiolipin (tetrahexadecanoyl, n-C16:0) + H2O → H+ + 1,2-dihexadecanoyl-sn-glycerol 3-phosphate + Phosphatidylglycerol (dihexadecanoyl, n-C16:0) in the periplasm. Cardiolipin hydrolase (periplasm, n-C16:0), no gene assigned.
- H2O + 1,2-dihexadecanoyl-sn-glycerol 3-phosphate → 1,2-Diacyl-sn-glycerol (dihexadecanoyl, n-C16:0) + Phosphate in the periplasm. Phosphatidate phosphatase (periplasmic, n-C16:0) (EC 3.1.3.4), no gene assigned.
- H2O + Phosphatidylglycerol (dihexadecanoyl, n-C16:0) → 2-Acyl-sn-glycero-3-phosphoglycerol (n-C16:0) + H+ + Hexadecanoate (n-C16:0) in the periplasm. Phospholipase A1 (phosphatidylglycerol, n-C16:0) (periplasm), no gene assigned.
- 2 Phosphatidylglycerol (dioctadecanoyl, n-C18:0) ⇌ Cardiolipin (tetraoctadecanoyl, n-C18:0) + Glycerol in the periplasm. Cardiolipin synthase (periplasmic, n-C18:0), no gene assigned.
- Cardiolipin (tetraoctadecanoyl, n-C18:0) + H2O → H+ + 1,2-dioctadecanoyl-sn-glycerol 3-phosphate + Phosphatidylglycerol (dioctadecanoyl, n-C18:0) in the periplasm. Cardiolipin hydrolase (periplasm, n-C18:0), no gene assigned.
- H2O + 1,2-dioctadecanoyl-sn-glycerol 3-phosphate → 1,2-Diacyl-sn-glycerol (dioctadecanoyl, n-C18:0) + Phosphate in the periplasm. Phosphatidate phosphatase (periplasmic, n-C18:0), no gene assigned.
- H2O + Phosphatidylglycerol (dioctadecanoyl, n-C18:0) → 2-Acyl-sn-glycero-3-phosphoglycerol (n-C18:0) + H+ + Octadecanoate (n-C18:0) in the periplasm. Phospholipase A1 (phosphatidylglycerol, n-C18:0) (periplasm), no gene assigned.
- 2 Phosphatidylglycerol (dioctadec-11-enoyl, n-C18:1) ⇌ Cardiolipin (tetraoctadec-11-enoyl, n-C18:1) + Glycerol in the periplasm. Cardiolipin synthase (periplasmic, n-C18:1), no gene assigned.
- Cardiolipin (tetraoctadec-11-enoyl, n-C18:1) + H2O → H+ + 1,2-dioctadec-11-enoyl-sn-glycerol 3-phosphate + Phosphatidylglycerol (dioctadec-11-enoyl, n-C18:1) in the periplasm. Cardiolipin hydrolase (periplasm, n-C18:1), no gene assigned.
- H2O + 1,2-dioctadec-11-enoyl-sn-glycerol 3-phosphate → 1,2-Diacyl-sn-glycerol (dioctadec-11-enoyl, n-C18:1) + Phosphate in the periplasm. Phosphatidate phosphatase (periplasmic, n-C18:1), no gene assigned.
- H2O + Phosphatidylglycerol (dioctadec-11-enoyl, n-C18:1) → 2-Acyl-sn-glycero-3-phosphoglycerol (n-C18:1) + H+ + Octadecenoate (n-C18:1) in the periplasm. Phospholipase A1 (phosphatidylglycerol, n-C18:1) (periplasm), no gene assigned.
- H2O + Phosphatidylglycerophosphate (ditetradec-7-enoyl, n-C14:1) → Phosphatidylglycerol (ditetradec-7-enoyl, n-C14:1) + Phosphate in the periplasm. Phosphatidylglycerol phosphate phosphatase (periplasm, n-C14:1), no gene assigned.
- H2O + Phosphatidylglycerol (ditetradec-7-enoyl, n-C14:1) → 2-Acyl-sn-glycero-3-phosphoglycerol (n-C14:1) + H+ + Tetradecenoate (n-C14:1) in the periplasm. Phospholipase A1 (phosphatidylglycerol, n-C14:1) (periplasm), no gene assigned.
- H2O + Phosphatidylglycerophosphate (dihexadecanoyl, n-C16:0) → Phosphatidylglycerol (dihexadecanoyl, n-C16:0) + Phosphate in the periplasm. Phosphatidylglycerol phosphate phosphatase (periplasm, n-C16:0) (EC 3.1.3.27), no gene assigned.
- H2O + Phosphatidylglycerophosphate (dihexadec-9-enoyl, n-C16:1) → Phosphatidylglycerol (dihexadec-9-enoyl, n-C16:1) + Phosphate in the periplasm. Phosphatidylglycerol phosphate phosphatase (periplasm, n-C16:1) (EC 3.1.3.27), no gene assigned.
- H2O + Phosphatidylglycerol (dihexadec-9-enoyl, n-C16:1) → 2-Acyl-sn-glycero-3-phosphoglycerol (n-C16:1) + H+ + Hexadecenoate (n-C16:1) in the periplasm. Phospholipase A1 (phosphatidylglycerol, n-C16:1) (periplasm), no gene assigned.
- H2O + Phosphatidylglycerophosphate (dioctadecanoyl, n-C18:0) → Phosphatidylglycerol (dioctadecanoyl, n-C18:0) + Phosphate in the periplasm. Phosphatidylglycerol phosphate phosphatase (periplasm, n-C18:0) (EC 3.1.3.27), no gene assigned.
- H2O + Phosphatidylglycerophosphate (dioctadec-11-enoyl, n-C18:1) → Phosphatidylglycerol (dioctadec-11-enoyl, n-C18:1) + Phosphate in the periplasm. Phosphatidylglycerol phosphate phosphatase (periplasm, n-C18:1) (EC 3.1.3.27), no gene assigned.
- H2O + Phosphatidylethanolamine (didodecanoyl, n-C12:0) → 2-Acyl-sn-glycero-3-phosphoethanolamine (n-C12:0) + Dodecanoate (n-C12:0) + H+ in the periplasm. Phospholipase A1 (phosphatidylethanolamine, n-C12:0) (periplasm), no gene assigned.
- H2O + Phosphatidylethanolamine (ditetradecanoyl, n-C14:0) → 2-Acyl-sn-glycero-3-phosphoethanolamine (n-C14:0) + H+ + Tetradecanoate (n-C14:0) in the periplasm. Phospholipase A1 (phosphatidylethanolamine, n-C14:0) (periplasm), no gene assigned.
- H2O + Phosphatidylethanolamine (ditetradec-7-enoyl, n-C14:1) → 2-Acyl-sn-glycero-3-phosphoethanolamine (n-C14:1) + H+ + Tetradecenoate (n-C14:1) in the periplasm. Phospholipase A1 (phosphatidylethanolamine, n-C14:1) (periplasm), no gene assigned.
- H2O + Phosphatidylethanolamine (dihexadecanoyl, n-C16:0) → 2-Acyl-sn-glycero-3-phosphoethanolamine (n-C16:0) + H+ + Hexadecanoate (n-C16:0) in the periplasm. Phospholipase A1 (phosphatidylethanolamine, n-C16:0) (periplasm) (EC 3.1.1.32), no gene assigned.
- H2O + Phosphatidylethanolamine (dihexadec-9enoyl, n-C16:1) → 2-Acyl-sn-glycero-3-phosphoethanolamine (n-C16:1) + H+ + Hexadecenoate (n-C16:1) in the periplasm. Phospholipase A1 (phosphatidylethanolamine, n-C16:1) (periplasm), no gene assigned.
- H2O + Phosphatidylethanolamine (dioctadecanoyl, n-C18:0) → 2-Acyl-sn-glycero-3-phosphoethanolamine (n-C18:0) + H+ + Octadecanoate (n-C18:0) in the periplasm. Phospholipase A1 (phosphatidylethanolamine, n-C18:0) (periplasm) (EC 3.1.1.32), no gene assigned.
- H2O + Phosphatidylethanolamine (dioctadec-11-enoyl, n-C18:1) → 2-Acyl-sn-glycero-3-phosphoethanolamine (n-C18:1) + H+ + Octadecenoate (n-C18:1) in the periplasm. Phospholipase A1 (phosphatidylethanolamine, n-C18:1) (periplasm), no gene assigned.
- H2O + 1,2-didodecanoyl-sn-glycerol 3-phosphate → 1-dodecanoyl-sn-glycerol 3-phosphate + Dodecanoate (n-C12:0) + H+ in the periplasm. Phospholipase A2 (phosphatidate, n-C12:0) (periplasm) (EC 3.1.1.4), no gene assigned.
- 1-dodecanoyl-sn-glycerol 3-phosphate + H2O → Dodecanoate (n-C12:0) + Glycerol 3-phosphate + H+ in the periplasm. Lysophospholipase L1 (2-acylglycerophosphotidate, n-C12:0) (periplasm) (EC 3.1.1.5), no gene assigned.